One subsystem of all_models_refined (auz107/DS_Lab), a genome-scale metabolic model of Zea mays: 7 reactions and 12 genes.
The model file names no subsystems; reactions are grouped by the subsystem or pathway that their identifiers have in BiGG, VMH, KEGG or MetaCyc, so a group may be only a fragment of its pathway.

reaction | equation | compartment | EC | gene rule | PMID
GTP 7,8-8,9-dihydrolase (diphosphate-forming) | 3 H2O + GTP → 2 H+ + Diphosphate + Formate + 2,5-Diamino-6-(5'-phosphoribosylamino)-4-pyrimidineone | cytosol | - | LOC103637109 | -
2,5-Diamino-6-hydroxy-4-(5-phosphoribosylamino)-pyrimidine 2-aminohydrolase | H2O + H+ + 2,5-Diamino-6-(5'-phosphoribosylamino)-4-pyrimidineone → NH3 + 5-Amino-6-(5'-phosphoribosylamino)uracil | cytosol | - | - | -
5-amino-6-(5-phosphoribitylamino)uracil:NADP+ 1'-oxidoreductase | H+ + NADPH + 5-Amino-6-(5'-phosphoribosylamino)uracil → NADP+ + 5-Amino-6-(5'-phosphoribitylamino)uracil | cytosol | - | LOC100279513 and LOC100279513 | -
Hydroquinone:oxygen oxidoreductase | Oxygen + 2 p-Benzenediol → 2 H2O + 2 p-Benzoquinone | cytosol | - | LOC103649574 | -
D-ribulose 5-phosphate formate-lyase (L-3,4-dihydroxybutan-2-one 4-phosphate-forming) | D-Ribulose 5-phosphate → H+ + Formate + 3,4-Dihydroxy-2-butanone 4-phosphate | cytosol | - | LOC101202729 or LOC100191772 | -
6,7-Dimethyl-8-(1-D-ribityl)lumazine:6,7-dimethyl-8-(1-D-ribityl) | 5-Amino-6-(1-D-ribitylamino)uracil + 3,4-Dihydroxy-2-butanone 4-phosphate → 2 H2O + Orthophosphate + H+ + 6,7-Dimethyl-8-(1-D-ribityl)lumazine | cytosol | - | LOC100284704 and LOC100280755 | -
6,7-Dimethyl-8-(1-D-ribityl)lumazine:6,7-dimethyl-8-(1-D- ribityl)lumazine 2,3-butanediyltransferase | H+ + 2 6,7-Dimethyl-8-(1-D-ribityl)lumazine → Riboflavin + 5-Amino-6-(1-D-ribitylamino)uracil | cytosol | - | LOC100279508 or (LOC100192939 or LOC103650331 or LOC100192939 or AC234160.1_FG003 or LOC103650331 or LOC103650331) or (LOC103630392 or LOC103630392) | -

Genes: LOC100279508, LOC100192939, LOC103650331, AC234160.1_FG003, LOC103630392, LOC103637109, LOC103649574, LOC100279513, LOC100284704, LOC100280755, LOC101202729, LOC100191772

Subsystem: Riboflavin metabolism